Starch and sucrose metabolism in Mycobacterium abscessus 5S 1215
Subsystem of AGORA2 Mycobacterium abscessus 5S 1215, a genome-scale metabolic model of Mycobacterium abscessus 5S 1215, version 2.01. It holds 4 reactions and 5 genes.
Reactions are grouped by the subsystem they have in other AGORA2 strains.

- Glycogen + phosphate → D-Glucose 1-phosphate in the cytoplasm. glycogen phosphorylase, encoded by HJ84_RS19105 or HJ84_RS17600.
- H2O + Maltose → 2 D-glucose in the cytoplasm. Alpha-Glucosidase (EC 3.2.1.20), encoded by HJ84_RS18150.
- D-Glucose 6-phosphate + UDPglucose → H+ + alpha,alpha-Trehalose 6-phosphate + UDP in the cytoplasm. alpha,alpha-trehalose-phosphate synthase (UDP-forming) (EC 2.4.1.15), encoded by HJ84_RS08410.
- H2O + alpha,alpha-Trehalose 6-phosphate → phosphate + Trehalose in the cytoplasm. trehalose-phosphatase (EC 3.1.3.12), encoded by HJ84_RS23960.

Genes: HJ84_RS19105, HJ84_RS17600, HJ84_RS18150, HJ84_RS23960, HJ84_RS08410